# Cardiolipin Biosynthesis CL(a-13:0/i-14:0/16:0/i-19:0) (PW591296)

Organism: Bos taurus
Category: Metabolic
Propagated by homology from PW396965

## Summary
Cardiolipin (CL) is an important component of the inner mitochondrial membrane where it constitutes about 20% of the total lipid composition. It is essential for the optimal function of numerous enzymes that are involved in mitochondrial energy metabolism (Wikipedia). Cardiolipin biosynthesis occurs mainly in the mitochondria, but there also exists an alternative synthesis route for CDP-diacylglycerol that takes place in the endoplasmic reticulum. This second route may supplement this pathway. All membrane-localized enzymes are coloured dark green in the image. First, dihydroxyacetone phosphate (or glycerone phosphate) from glycolysis is used by the cytosolic enzyme glycerol-3-phosphate dehydrogenase [NAD(+)] to synthesize sn-glycerol 3-phosphate. Second, the mitochondrial outer membrane enzyme glycerol-3-phosphate acyltransferase esterifies an acyl-group to the sn-1 position of sn-glycerol 3-phosphate to form 1-acyl-sn-glycerol 3-phosphate (lysophosphatidic acid or LPA). Third, the enzyme 1-acyl-sn-glycerol-3-phosphate acyltransferase converts LPA into phosphatidic acid (PA or 1,2-diacyl-sn-glycerol 3-phosphate) by esterifying an acyl-group to the sn-2 position of the glycerol backbone. PA is then transferred to the inner mitochondrial membrane to continue cardiolipin synthesis. Fourth, magnesium-dependent phosphatidate cytidylyltransferase catalyzes the conversion of PA into CDP-diacylglycerol. Fifth, CDP-diacylglycerol--glycerol-3-phosphate 3-phosphatidyltransferase synthesizes phosphatidylglycerophosphate (PGP). Sixth, phosphatidylglycerophosphatase and protein-tyrosine phosphatase dephosphorylates PGP to form phosphatidylglycerol (PG). Last, cardiolipin synthase catalyzes the synthesis of cardiolipin by transferring a phosphatidyl group from a second CDP-diacylglycerol to PG. It requires a divalent metal cation cofactor.

## Reactions among these elements
1. Dihydroxyacetone phosphate + NADH => Glycerol 3-phosphate + NAD; enzyme: Glycerol-3-phosphate dehydrogenase [NAD(+)], cytoplasmic (GPD1)
2. Anteisotridecanoyl-CoA + Glycerol 3-phosphate => Coenzyme A + LysoPA(a-13:0/0:0); enzyme: Glycerol-3-phosphate acyltransferase
3. LysoPA(a-13:0/0:0) + Isotetradecanoyl-CoA => PA(a-13:0/i-14:0) + Coenzyme A; enzyme: 1-Acyl-sn-glycerol-3-phosphate acyltransferase epsilon
4. Cytidine triphosphate + PA(a-13:0/i-14:0) => Pyrophosphate + CDP-DG(a-13:0/i-14:0); enzyme: Phosphatidate cytidylyltransferase 2
5. CDP-DG(a-13:0/i-14:0) + Glycerol 3-phosphate => PGP(a-13:0/i-14:0) + Cytidine monophosphate; enzyme: CDP-diacylglycerol--glycerol-3-phosphate 3-phosphatidyltransferase, mitochondrial

## Proteins
Glycerol-3-phosphate dehydrogenase [NAD(+)], cytoplasmic (GPD1, Q5EA88); Glycerol-3-phosphate dehydrogenase [NAD(+)], cytoplasmic (GPD1, Q2HJE6); Phosphatidate cytidylyltransferase 2 (CDS2, A0JNC1); CDP-diacylglycerol--glycerol-3-phosphate 3-phosphatidyltransferase, mitochondrial (PGS1, Q2KJ28); Glycerol-3-phosphate acyltransferase; 1-Acyl-sn-glycerol-3-phosphate acyltransferase epsilon; Phosphatidylglycerophosphatase and protein-tyrosine phosphatase 1; Cardiolipin synthase

## Genes in the diagram
GPAM, AGPAT4, PTPMT1, CRLS1

## Metabolites
Anteisotridecanoyl-CoA; CDP-DG(16:0/i-19:0); CDP-DG(a-13:0/i-14:0); Coenzyme A; Cytidine monophosphate; Cytidine triphosphate; Dihydroxyacetone phosphate; Glycerol 3-phosphate; Hydrogen Ion; Isotetradecanoyl-CoA; LysoPA(a-13:0/0:0); NAD; NADH; PA(a-13:0/i-14:0); PG(16:0/16:0); PGP(a-13:0/i-14:0); Phosphate; Pyrophosphate; Water